# Cardiolipin Biosynthesis CL(i-12:0/i-16:0/22:0/23:0) (SMP0568763)

Organism: Bos taurus
Category: Metabolite Pathway / Metabolic
Propagated by homology from SMP0442185

## Summary
Cardiolipin (CL) is an important component of the inner mitochondrial membrane where it constitutes about 20% of the total lipid composition. It is essential for the optimal function of numerous enzymes that are involved in mitochondrial energy metabolism (Wikipedia). Cardiolipin biosynthesis occurs mainly in the mitochondria, but there also exists an alternative synthesis route for CDP-diacylglycerol that takes place in the endoplasmic reticulum. This second route may supplement this pathway. All membrane-localized enzymes are coloured dark green in the image. First, dihydroxyacetone phosphate (or glycerone phosphate) from glycolysis is used by the cytosolic enzyme glycerol-3-phosphate dehydrogenase [NAD(+)] to synthesize sn-glycerol 3-phosphate. Second, the mitochondrial outer membrane enzyme glycerol-3-phosphate acyltransferase esterifies an acyl-group to the sn-1 position of sn-glycerol 3-phosphate to form 1-acyl-sn-glycerol 3-phosphate (lysophosphatidic acid or LPA). Third, the enzyme 1-acyl-sn-glycerol-3-phosphate acyltransferase converts LPA into phosphatidic acid (PA or 1,2-diacyl-sn-glycerol 3-phosphate) by esterifying an acyl-group to the sn-2 position of the glycerol backbone. PA is then transferred to the inner mitochondrial membrane to continue cardiolipin synthesis. Fourth, magnesium-dependent phosphatidate cytidylyltransferase catalyzes the conversion of PA into CDP-diacylglycerol. Fifth, CDP-diacylglycerol--glycerol-3-phosphate 3-phosphatidyltransferase synthesizes phosphatidylglycerophosphate (PGP). Sixth, phosphatidylglycerophosphatase and protein-tyrosine phosphatase dephosphorylates PGP to form phosphatidylglycerol (PG). Last, cardiolipin synthase catalyzes the synthesis of cardiolipin by transferring a phosphatidyl group from a second CDP-diacylglycerol to PG. It requires a divalent metal cation cofactor.

## Proteins
Glycerol-3-phosphate dehydrogenase [NAD(+)], cytoplasmic (GPD1, Q5EA88); Glycerol-3-phosphate dehydrogenase [NAD(+)], cytoplasmic (GPD1, Q2HJE6); Phosphatidate cytidylyltransferase 2 (CDS2, A0JNC1); CDP-diacylglycerol--glycerol-3-phosphate 3-phosphatidyltransferase, mitochondrial (PGS1, Q2KJ28); Glycerol-3-phosphate acyltransferase; 1-Acyl-sn-glycerol-3-phosphate acyltransferase epsilon; Phosphatidylglycerophosphatase and protein-tyrosine phosphatase 1; Cardiolipin synthase

## Genes in the diagram
GPAM, AGPAT4, PTPMT1, CRLS1

## Metabolites
CDP-DG(i-12:0/i-16:0); Coenzyme A; Cytidine monophosphate; Cytidine triphosphate; Dihydroxyacetone phosphate; Glycerol 3-phosphate; Hydrogen Ion; Isododecanoyl-CoA; Isohexadecanoyl-CoA; LysoPA(i-12:0/0:0); NAD; NADH; PA(i-12:0/i-16:0); PG(16:0/16:0); PGP(i-12:0/i-16:0); Phosphate; Pyrophosphate; Water

## Reactions among these elements
1. Dihydroxyacetone phosphate + NADH => Glycerol 3-phosphate + NAD; catalysed by Glycerol-3-phosphate dehydrogenase [NAD(+)], cytoplasmic (GPD1)
2. Isododecanoyl-CoA + Glycerol 3-phosphate => Coenzyme A + LysoPA(i-12:0/0:0); catalysed by Glycerol-3-phosphate acyltransferase
3. LysoPA(i-12:0/0:0) + Isohexadecanoyl-CoA => PA(i-12:0/i-16:0) + Coenzyme A; catalysed by 1-Acyl-sn-glycerol-3-phosphate acyltransferase epsilon
4. Cytidine triphosphate + PA(i-12:0/i-16:0) => Pyrophosphate + CDP-DG(i-12:0/i-16:0); catalysed by Phosphatidate cytidylyltransferase 2
5. CDP-DG(i-12:0/i-16:0) + Glycerol 3-phosphate => PGP(i-12:0/i-16:0) + Cytidine monophosphate; catalysed by CDP-diacylglycerol--glycerol-3-phosphate 3-phosphatidyltransferase, mitochondrial

## References
PMID 16305752, PMID 16276094, PMID 19393038